Glycine, serine, alanine, and threonine metabolism in Escherichia coli P0304816 9
Subsystem of AGORA2 Escherichia coli P0304816 9, a genome-scale metabolic model of Escherichia coli P0304816 9, version 2.01. It holds 22 reactions and 28 genes.

1. Aminoacetone:Oxygen Oxidoreductase (Deaminating) (Flavin-Containing) (AACTOOR), EC 1.4.3.21, 1.4.3.4, 1.4.3.6
   ammonioacetone + H2O + O2 -> Hydrogen peroxide + methylglyoxal + Ammonium  (cytosol)
   Genes: ECP03048169_RS08380

2. aspartate kinase, irreversible (ASPKi)
   L-aspartate + ATP -> 4-Phospho-L-aspartate + ADP  (cytosol)
   Genes: 1116185.3.4250.peg or 1116185.3.4327.peg or 1116185.3.4799.peg

3. aspartate-semialdehyde dehydrogenase (ASAD), EC 1.2.1.11
   L-Aspartate 4-semialdehyde + NADP+ + phosphate <-> 4-Phospho-L-aspartate + H+ + NADPH  (cytosol)
   Genes: 1116185.3.2491_2.peg or 1116185.3.3649_2.peg

4. choline dehydrogenase (CHOLD), EC 1.1.1.-, 1.1.1.1
   Choline + NAD+ -> betaine aldehyde + H+ + NADH  (cytosol)
   Genes: ECP03048169_RS01615

5. betaine-aldehyde dehydrogenase (BETALDHx), EC 1.2.1.8
   betaine aldehyde + H2O + NAD+ -> glycine betaine + 2 H+ + NADH  (cytosol)
   Genes: ECP03048169_RS01620

6. betaine-aldehyde dehydrogenase (BETALDHy), EC 1.2.1.8
   betaine aldehyde + H2O + NADP+ -> glycine betaine + 2 H+ + NADPH  (cytosol)
   Genes: ECP03048169_RS01620

7. homoserine dehydrogenase (NADH) (HSDx), EC 1.1.1.3
   L-homoserine + NAD+ <-> L-Aspartate 4-semialdehyde + H+ + NADH  (cytosol)
   Genes: 1116185.3.4250_1.peg or 1116185.3.4799_1.peg

8. homoserine dehydrogenase (NADPH) (HSDy), EC 1.1.1.3
   L-homoserine + NADP+ <-> L-Aspartate 4-semialdehyde + H+ + NADPH  (cytosol)
   Genes: 1116185.3.4250.peg or 1116185.3.4799.peg

9. homoserine kinase (HSK), EC 2.7.1.39
   ATP + L-homoserine -> ADP + H+ + O-phosphonato-L-homoserine(2-)  (cytosol)
   Genes: 1116185.3.4800_6.peg

10. Threonine Synthase (THRS), EC 4.2.3.1
   H2O + O-phosphonato-L-homoserine(2-) -> phosphate + L-threonine  (cytosol)
   Genes: 1116185.3.4801.peg

11. Threonine aldolase (THRAi)
   L-threonine -> Acetaldehyde + Glycine  (cytosol)
   Genes: 1116185.3.1000.peg

12. glycine-cleavage complex (GCCa), EC 1.4.4.2
   Glycine + H+ + Lipoylprotein -> S-Aminomethyldihydrolipoylprotein + CO2  (cytosol)
   Genes: ECP03048169_RS15910

13. glycine cleavage complex (GCCb), EC 2.1.2.10
   S-Aminomethyldihydrolipoylprotein + 5,6,7,8-Tetrahydrofolate -> Dihydrolipolprotein + 5,10-Methylenetetrahydrofolate + Ammonium  (cytosol)
   Genes: ECP03048169_RS15915 and ECP03048169_RS15920

14. glycine-cleavage complex (GCCc), EC 1.8.1.4
   Dihydrolipolprotein + NAD+ -> H+ + Lipoylprotein + NADH  (cytosol)
   Genes: ECP03048169_RS00485 or (ECP03048169_RS15915 and ECP03048169_RS15910) or (ECP03048169_RS15915 and unknown genes

15. Glycine Hydroxymethyltransferase, Reversible (GHMT2r), EC 2.1.2.1
   L-serine + 5,6,7,8-Tetrahydrofolate <-> Glycine + H2O + 5,10-Methylenetetrahydrofolate  (cytosol)
   Genes: 1116185.3.2706.peg

16. glycine C-acetyltransferase (GLYAT), EC 2.3.1.29
   Acetyl-CoA + Glycine <-> L-2-amino-3-oxobutanoic acid + CoA  (cytosol)
   Genes: 1116185.3.3215_5.peg or 1116185.3.3918_4.peg

17. L-threonine dehydrogenase (THRD), EC 1.1.1.103
   NAD+ + L-threonine -> L-2-amino-3-oxobutanoic acid + H+ + NADH  (cytosol)
   Genes: 1116185.3.3917.peg

18. L-Threonine Deaminase (THRD_L), EC 4.3.1.19
   L-threonine -> 2-Oxobutanoate + Ammonium  (cytosol)
   Genes: 1116185.3.3353_2.peg or 1116185.3.4073_3.peg

19. 3-Phospho-D-glycerateNAD+ 2-oxidoreductase (PGCDr), EC 1.1.1.95
   3-Phospho-D-glycerate + NAD+ <-> 3-phosphonatooxypyruvate(3-) + H+ + NADH  (cytosol)
   Genes: 1116185.3.1225.peg

20. Phosphoserine Transaminase (PSERT), EC 2.6.1.52
   3-phosphonatooxypyruvate(3-) + L-glutamate -> 2-Oxoglutarate + O-Phospho-L-serine  (cytosol)
   Genes: 1116185.3.1038_2.peg

21. Phosphoserine Phosphatase (L-Serine) (PSP_L), EC 3.1.3.3
   H2O + O-Phospho-L-serine -> phosphate + L-serine  (cytosol)
   Genes: 1116185.3.2716_6.peg or 1116185.3.4782_4.peg

22. d_Serine deaminase (SERD_D), EC 4.3.1.18
   D-serine -> Ammonium + Pyruvate  (cytosol)
   Genes: ECP03048169_RS12890